One subsystem of EMBL GEMs Prevotella buccae ATCC 33574, a genome-scale metabolic model of Prevotella buccae ATCC 33574: 16 reactions and 9 genes.
The model file names no subsystems; reactions are grouped by the subsystem or pathway that their identifiers have in BiGG, VMH, KEGG or MetaCyc, so a group may be only a fragment of its pathway.

1. Acetyl-CoA C-acetyltransferase, EC 2.3.1.9
   2 Acetyl-CoA ⇌ Acetoacetyl-CoA + CoA  (cytosol)

2. Acetyl-CoA carboxylase, EC 6.4.1.2
   Acetyl-CoA + ATP + Bicarbonate → ADP + H+ + Malonyl-CoA + Phosphate  (cytosol)

3. Malonyl-CoA-ACP transacylase, EC 2.3.1.86
   Acyl carrier protein + Malonyl-CoA ⇌ CoA + Malonyl-[acyl-carrier protein]  (cytosol)
   Genes: fabD or (HMPREF6485_RS03110 and fabD)

4. Beta-ketoacyl-ACP synthase, EC 2.3.1.86
   Acetyl-ACP + H+ + Malonyl-[acyl-carrier protein] → Acyl carrier protein + Acetoacetyl-ACP + CO2  (cytosol)
   Genes: HMPREF6485_RS05190 or HMPREF6485_RS07515 or fabF or HMPREF6485_RS07550 or HMPREF6485_RS07565

5. Acetyl-CoA ACP transacylase, EC 2.3.1.86
   Acyl carrier protein + Acetyl-CoA ⇌ Acetyl-ACP + CoA  (cytosol)
   Genes: HMPREF6485_RS05190 or fabF or HMPREF6485_RS07565

6. Beta-ketoacyl-ACP synthase (2), EC 2.3.1.180
   Acetyl-CoA + H+ + Malonyl-[acyl-carrier protein] → Acetoacetyl-ACP + CO2 + CoA  (cytosol)
   Genes: HMPREF6485_RS05190 or fabF or HMPREF6485_RS07565

7. 3-hydroxy-myristoyl-ACP synthesis
   Dodecanoyl-ACP (n-C12:0ACP) + 2 H+ + Malonyl-[acyl-carrier protein] + NADPH → (R)-3-Hydroxytetradecanoyl-[acyl-carrier protein] + Acyl carrier protein + CO2 + NADP+  (cytosol)
   Genes: (HMPREF6485_RS07515 and fabG) or (fabF and fabG)

8. Malonyl-ACP decarboxylase, EC 4.1.1.87
   H+ + Malonyl-[acyl-carrier protein] → Acetyl-ACP + CO2  (cytosol)
   Genes: HMPREF6485_RS05190 or HMPREF6485_RS07515 or fabF or HMPREF6485_RS07565

9. Acyl-CoA dehydrogenase (butanoyl-CoA), EC 1.3.99.3
   Butanoyl-CoA + FAD ⇌ Crotonoyl-CoA + FADH2  (cytosol)
   Genes: HMPREF6485_RS06320

10. Acyl-CoA dehydrogenase (hexanoyl-CoA), EC 1.3.99.3
   FAD + Hexanoyl-CoA (n-C6:0CoA) ⇌ FADH2 + Trans-Hex-2-enoyl-CoA  (cytosol)
   Genes: HMPREF6485_RS06320

11. Acyl-CoA dehydrogenase (octanoyl-CoA), EC 1.3.99.3
   FAD + Octanoyl-CoA (n-C8:0CoA) ⇌ FADH2 + Trans-Oct-2-enoyl-CoA  (cytosol)
   Genes: HMPREF6485_RS06320

12. 3-hydroxyacyl-CoA dehydratase (3-hydroxyoctanoyl-CoA), EC 4.2.1.74
   (S)-3-Hydroxyoctanoyl-CoA ⇌ H2O + Trans-Oct-2-enoyl-CoA  (cytosol)

13. Acyl-CoA dehydrogenase (decanoyl-CoA), EC 1.3.99.3
   Decanoyl-CoA (n-C10:0CoA) + FAD ⇌ Trans-Dec-2-enoyl-CoA + FADH2  (cytosol)
   Genes: HMPREF6485_RS06320

14. Acyl-CoA dehydrogenase (tetradecanoyl-CoA), EC 1.3.99.3
   FAD + Tetradecanoyl-CoA (n-C14:0CoA) ⇌ FADH2 + Trans-Tetradec-2-enoyl-CoA  (cytosol)
   Genes: HMPREF6485_RS06320

15. Acyl-CoA dehydrogenase (hexadecanoyl-CoA), EC 1.3.99.3
   FAD + Palmitoyl-CoA (n-C16:0CoA) ⇌ FADH2 + Trans-Hexadec-2-enoyl-CoA  (cytosol)
   Genes: HMPREF6485_RS06320

16. Acyl-CoA dehydrogenase (octadecanoyl-CoA)
   FAD + Stearoyl-CoA (n-C18:0CoA) ⇌ FADH2 + Trans-Octadec-2-enoyl-CoA  (cytosol)
   Genes: HMPREF6485_RS06320

Genes: HMPREF6485_RS06320, HMPREF6485_RS05190, fabF, HMPREF6485_RS07565, HMPREF6485_RS07515, HMPREF6485_RS07550, fabG, fabD, HMPREF6485_RS03110

Subsystem: Membrane Lipid Metabolism